Model Exported from COBRA Toolbox (emilpaulitz/PCM): Pyrimidine metabolism
Organism: an organism or community that the file does not name
21 reactions and 28 genes.

- Aspartate + Carbamoyl phosphate => Orthophosphate + H+, proton + N-Carbamoyl-L-aspartate in the chloroplast. carbamoyl-phosphate:L-aspartate carbamoyltransferase (EC 2.1.3.2), encoded by AXG93_1275s1060.
- NADP+ + 5,6-Dihydrouracil <=> NADPH + H+, proton + Uracil in the chloroplast. 5,6-Dihydrouracil:NADP+ oxidoreductase (EC 1.3.1.2), encoded by AXG93_4368s1160.
- NADP+ + (R)-5,6-Dihydrothymine <=> NADPH + H+, proton + Thymine in the chloroplast. 5,6-Dihydrothymine:NADP+ oxidoreductase (EC 1.3.1.2), encoded by AXG93_4368s1160.
- H2O, water + H+, proton + dUTP => Diphosphate, Pyrophosphate + dUMP in the chloroplast. dUTP nucleotidohydrolase (EC 3.6.1.23), encoded by unknown gene. Evidence and GPR from Uniprot or BRENDA
- Diphosphate, Pyrophosphate + Uridine 5-phosphate <=> Uracil + 5-Phosphoribosyl 1-pyrophosphate in the chloroplast. UMP:diphosphate phospho-alpha-D-ribosyltransferase (EC 2.4.2.9), encoded by AXG93_4031s1390.
- Diphosphate, Pyrophosphate + Orotidine 5'-phosphate <=> 2 H+, proton + 5-Phosphoribosyl 1-pyrophosphate + Orotate in the chloroplast. orotidine-5'-phosphate:diphosphate phospho-alpha-D-ribosyl-transferase (EC 2.4.2.10), encoded by Potri.003G198500 or Potri.001G026300. Evidence and GPR from Uniprot or BRENDA
- H2O, water + H+, proton + 3-Ureidopropionate => CO2, carbon dioxide + Ammonia + beta-Alanine in the chloroplast. 3-ureidopropanoate amidohydrolase (EC 3.5.1.6), encoded by unknown gene. Evidence and GPR from Uniprot or BRENDA
- H2O, water + H+, proton + Cytidine => Ammonia + Uridine in the chloroplast. cytidine aminohydrolase (EC 3.5.4.5), encoded by Potri.006G150600 or Potri.018G066400. Evidence and GPR from Uniprot or BRENDA
- Formate + Uridine triphosphate + H+, proton => H2O, water + CO2, carbon dioxide + dUTP in the chloroplast. UTP:formate 2'-oxidoreductase (EC 1.1.98.6), no gene assigned. Evidence and GPR from Uniprot or BRENDA
- H2O, water + dUDP + Thioredoxin disulfide => Uridine diphosphate + Thioredoxin in the chloroplast. 2'-deoxyuridine 5'-diphosphate:oxidized-thioredoxin 2'-oxidoreductase (EC 1.17.4.1), encoded by AXG93_2318s1180. Evidence and GPR from Uniprot or BRENDA
- Adenosine 5-triphosphate + Uridine 5-phosphate <=> Adenosine 5-diphosphate + Uridine diphosphate in the chloroplast. ATP:UMP phosphotransferase (EC 2.7.4.14, 2.7.4.22), encoded by AXG93_4295s1600.
- Adenosine 5-triphosphate + Cytidine 5-monophosphate <=> Adenosine 5-diphosphate + CDP in the chloroplast. ATP:CMP phosphotransferase (EC 2.7.4.14, 2.7.4.25), no gene assigned. Imported from aragem model, gpr from Uniprot
- H2O, water + dCDP + Thioredoxin disulfide => 3 H+, proton + CDP + Thioredoxin in the chloroplast. 2'-deoxycytidine diphosphate:oxidized-thioredoxin 2'-oxidoreductase (EC 1.17.4.1), encoded by AXG93_2318s1180. Evidence and GPR from Uniprot or BRENDA
- Adenosine 5-triphosphate + H+, proton + Pseudouridine => Adenosine 5-diphosphate + Pseudouridine 5'-phosphate in the chloroplast. ATP:pseudouridine 5'-phosphotransferase (EC 2.7.1.83), encoded by Potri.004G151600 or Potri.004G152100. Evidence and GPR from Uniprot or BRENDA
- 2 H+, proton + Uracil + D-Ribose 5-phosphate <=> H2O, water + Pseudouridine 5'-phosphate in the chloroplast. uracil hydro-lyase (adding D-ribose 5-phosphate;pseudouridine-5'-phosphate-forming) (EC 4.2.1.70), encoded by Potri.013G154200 or Potri.009G048600 or Potri.002G014366 or Potri.005G199300 or Potri.002G014432 or Potri.005G247000 or Potri.001G254001. Evidence and GPR from Uniprot or BRENDA
- H2O, water + dUTP => Orthophosphate + H+, proton + dUDP in the chloroplast. dUTP nucleotidohydrolase (EC 3.6.1.39), encoded by lcl_LVLJ01000057.1_prot_OAE35813.1_13190 or lcl_LVLJ01000312.1_prot_OAE34773.1_6505 or lcl_LVLJ01000312.1_prot_OAE34794.1_6526 or lcl_LVLJ01001468.1_prot_OAE29413.1_4785 or lcl_LVLJ01003709.1_prot_OAE20019.1_6756 or lcl_LVLJ01003879.1_prot_OAE19389.1_16751 or lcl_LVLJ01004052.1_prot_OAE18513.1_16399 or lcl_NC_042505.1_prot_YP_009646820.1_35. Evidence and GPR from Uniprot or BRENDA
- H2O, water + H+, proton + Deoxycytidine => Ammonia + Deoxyuridine in the chloroplast. deoxycytidine aminohydrolase (EC 3.5.4.5), encoded by Potri.006G150600 or Potri.018G066400. Evidence and GPR from Uniprot or BRENDA
- H2O, water + H+, proton + dCMP => Ammonia + dUMP in the chloroplast. dCMP aminohydrolase (EC 3.5.4.12), encoded by Potri.012G097800 or Potri.015G096400. Evidence and GPR from Uniprot or BRENDA
- H2O, water + 5,6-Dihydrouracil <=> 3-Ureidopropionate in the chloroplast. 5,6-dihydrouracil amidohydrolase (EC 3.5.2.2), encoded by unknown gene. Evidence and GPR from Uniprot or BRENDA
- H2O, water + dCTP => Ammonia + 3 H+, proton + dUTP in the chloroplast. dCTP aminohydrolase (EC 3.5.4.13), no gene assigned. Evidence and GPR from Uniprot or BRENDA
- Orotidine 5'-phosphate => CO2, carbon dioxide + 2 H+, proton + Uridine 5-phosphate in the chloroplast. orotidine-5'-phosphate carboxy-lyase (UMP-forming) (EC 4.1.1.23), encoded by Potri.003G198500 or Potri.001G026300. Evidence and GPR from Uniprot or BRENDA